pyrimidine deoxyribonucleotide phosphorylation in Turicibacter sanguinis
Subsystem of Generated by homology with MetaCyc database (JunGeng/Microbiota-D3), a genome-scale metabolic model of Turicibacter sanguinis. It holds 4 reactions and 3 genes.

1. thymidylate kinase;dTMP kinase, EC 2.7.4.12, 2.7.4.13, 2.7.4.9
   ATP + dTMP → ADP + dTDP  (system)
   Genes: WP_055275228.1

2. dTDP kinase, EC 2.7.4.6
   ATP + dTDP → ADP + dTTP  (system)
   Genes: WP_055242991.1

3. dCMP kinase, EC 2.7.4.25, 2.7.4.14, 2.7.4.13
   ATP + dCMP → ADP + dCDP  (system)
   Genes: WP_055242051.1

4. dCDP kinase, EC 2.7.4.6
   ATP + dCDP → ADP + dCTP  (system)
   Genes: WP_055242991.1